PWY1ZNC-1 in an organism or community that the file does not name
Subsystem of filtered-Reactions.tbl (DriesClose/Validation-PaRMMoSaHN), a genome-scale metabolic model of an organism or community that the file does not name. It holds 3 reactions and 4 genes.

1. ATP:sulfate adenylyltransferase, EC 2.7.7.4
   ATP + Sulfate ⇌ PPi + APS  (cytosol)
   Genes: HFBJIN_21290 and HFBJIN_21295

2. ATP:selenate adenylyltransferase, EC 2.7.7.4
   ATP + Selenate → PPi + H+ + Adenylylselenate  (cytosol)
   Genes: HFBJIN_21290 and HFBJIN_21295

3. sulphite reductase, EC 1.8.7.1
   6 H+ + Sulfite + 6 Reducedferredoxin → 3 H2O + H2S + 6 Oxidizedferredoxin  (cytosol)
   Genes: HFBJIN_15715 or HFBJIN_15720